Pyrimidine catabolism in Staphylococcus aureus subsp aureus VCU006
Subsystem of AGORA2 Staphylococcus aureus subsp aureus VCU006, a genome-scale metabolic model of Staphylococcus aureus subsp aureus VCU006, version 2.01. It holds 10 reactions and 4 genes.

1. DCMP Deaminase, EC 3.5.4.12
   dCMP + H2O + H+ <-> dUMP + Ammonium  (cytosol)
   Genes: SEVCU006_RS10200

2. 5-Nucleotidase (dUMP), EC 3.1.3.5, 3.1.3.89
   dUMP + H2O -> Deoxyuridine + phosphate  (cytosol)
   Genes: SEVCU006_RS06850

3. 5-Nucleotidase (UMP), EC 3.1.3.5
   H2O + UMP -> phosphate + Uridine  (cytosol)
   Genes: SEVCU006_RS06850

4. Pyrimidine-Nucleoside Phosphorylase (Uracil), EC 2.4.2.2, 2.4.2.3
   phosphate + Uridine <-> alpha-D-Ribose 1-phosphate + uracil  (cytosol)
   Genes: SEVCU006_RS03755

5. pyrimidine nucleoside phosphorylase cytosine, EC 2.4.2.2
   cytosine + alpha-D-Ribose 1-phosphate <-> Cytidine + phosphate  (cytosol)
   Genes: SEVCU006_RS03755

6. Cytidine Deaminase, EC 3.5.4.5
   Cytidine + H2O + H+ -> Ammonium + Uridine  (cytosol)
   Genes: SEVCU006_RS10100

7. 5-Nucleotidase (dCMP), EC 3.1.3.5, 3.1.3.89
   dCMP + H2O -> Deoxycytidine + phosphate  (cytosol)
   Genes: SEVCU006_RS06850

8. Deoxycytidine Deaminase, EC 3.5.4.5
   Deoxycytidine + H2O + H+ -> Deoxyuridine + Ammonium  (cytosol)
   Genes: SEVCU006_RS10100

9. 5-Nucleotidase (CMP), EC 3.1.3.5, 3.1.3.91
   CMP + H2O -> Cytidine + phosphate  (cytosol)
   Genes: SEVCU006_RS06850

10. 5-Nucleotidase (dTMP), EC 3.1.3.35, 3.1.3.5, 3.1.3.89
   dTMP + H2O -> phosphate + Thymidine  (cytosol)
   Genes: SEVCU006_RS06850